Reactions with no subsystem in Lactobacillus taiwanensis (part 2 of 2)
Subsystem of Lactobacillus taiwanensis strain 107d (Tjmoutinho/Lactobacillus), a genome-scale metabolic model of Lactobacillus taiwanensis. It holds 239 reactions and 177 genes.

reaction | equation | compartment | EC | gene rule | PMID
guanylate kinase (GMP:dATP) | H+ + dATP + GMP ⇌ GDP + dADP | cytosol | - | 508451_._23_._peg_._1713 | -
rxn03282 | NAD + 5beta-Cholestane-3alpha,7alpha,26-triol ⇌ NADH + H+ + 3alpha,7alpha-Dihydroxy-5beta-cholestan-26-al | cytosol | 1.1.1.1 | 508451_._23_._peg_._131 or 508451_._23_._peg_._1825 or 508451_._23_._peg_._692 | -
Isomaltose 6-alpha-D-glucanohydrolase | H2O + Brachiose → 2 D-Glucose | cytosol | 3.2.1.10 | 508451_._23_._peg_._1943 | -
RNA transcription | → RNA transcription | cytosol | - | 508451_._23_._peg_._1103 and 508451_._23_._peg_._1735 and 508451_._23_._peg_._1768 and 508451_._23_._peg_._185 and 508451_._23_._peg_._217 and 508451_._23_._peg_._218 and 508451_._23_._peg_._848 and 508451_._23_._peg_._849 and 508451_._23_._peg_._924 | -
CDP-diacylglycerol synthetase (n-C12:0) | CTP + 1,2-didodecanoyl-sn-glycerol 3-phosphate ⇌ PPi + H+ + CDP-1,2-didodecanoylglycerol | cytosol | 2.7.7.41 | 508451_._23_._peg_._1763 | -
alpha-D-Hexose 1-phosphate 1,6-phosphomutase | alpha-D-Hexose 1-phosphate ⇌ alpha-D-Hexose 6-phosphate | cytosol | 5.4.2.2 | 508451_._23_._peg_._1946 | -
formaldehyde:NAD+ oxidoreductase (mycothiol-formylating) | NAD + Formaldehyde + Mycothiol ⇌ NADH + H+ + S-Formylmycothiol | cytosol | 1.2.1.-, 1.2.1.66 | 508451_._23_._peg_._1965 | -
aminopeptidase | H2O + Ala-Leu → L-Alanine + L-Leucine | cytosol | 3.4.13.18 | 508451_._23_._peg_._2033 or 508451_._23_._peg_._1702 | -
isotetradecanoyl-lipoteichoic acid synthesis (n=24), linked, unsubstituted | 24 CDPglycerol + Diglucosyl-1,2 diisotetradecanoylglycerol ⇌ 24 CMP + 24 H+ + Isotetradecanoyllipoteichoic acid (n=24), linked, unsubstituted | cytosol | 2.7.8.12 | 508451_._23_._peg_._247 | -
isotetradecanoyl-lipoteichoic acid synthesis (n=24), unlinked, D-alanine substituted | 24 ATP + 24 D-Alanine + Isotetradecanoyllipoteichoic acid (n=24), linked, unsubstituted → 24 PPi + 24 AMP + 48 H+ + Isotetradecanoyllipoteichoic acid (n=24), linked, D-alanine substituted | cytosol | - | 508451_._23_._peg_._1008 | -
isotetradecanoyl-lipoteichoic acid synthesis (n=24), linked, glucose substituted | 24 UDP-glucose + Isotetradecanoyllipoteichoic acid (n=24), linked, unsubstituted ⇌ 24 UDP + Isotetradecanoyllipoteichoic acid (n=24), linked, glucose substituted | cytosol | 2.4.1.52 | 508451_._23_._peg_._256 | -
Secondary_alcohol:NAD+ oxidoreductase | NAD + Secondary alcohol ⇌ NADH + H+ + Ketone | cytosol | 1.1.1.1 | 508451_._23_._peg_._131 or 508451_._23_._peg_._1825 or 508451_._23_._peg_._692 | -
Protein biosynthesis | → Protein biosynthesis | cytosol | - | (508451_._23_._peg_._1571 or 508451_._23_._peg_._469) and 508451_._23_._peg_._1105 and 508451_._23_._peg_._1106 and 508451_._23_._peg_._1112 and 508451_._23_._peg_._1119 and 508451_._23_._peg_._1120 and 508451_._23_._peg_._1226 and 508451_._23_._peg_._1238 and 508451_._23_._peg_._1469 and 508451_._23_._peg_._1477 and 508451_._23_._peg_._1500 and 508451_._23_._peg_._1525 and 508451_._23_._peg_._1526 and 508451_._23_._peg_._1555 and 508451_._23_._peg_._1556 and 508451_._23_._peg_._1575 and 508451_._23_._peg_._1579 and 508451_._23_._peg_._1623 and 508451_._23_._peg_._1700 and 508451_._23_._peg_._1701 and 508451_._23_._peg_._1716 and 508451_._23_._peg_._1723 and 508451_._23_._peg_._1741 and 508451_._23_._peg_._1744 and 508451_._23_._peg_._1758 and 508451_._23_._peg_._178 and 508451_._23_._peg_._179 and 508451_._23_._peg_._184 and 508451_._23_._peg_._186 and 508451_._23_._peg_._187 and 508451_._23_._peg_._188 and 508451_._23_._peg_._1902 and 508451_._23_._peg_._192 and 508451_._23_._peg_._193 and 508451_._23_._peg_._1930 and 508451_._23_._peg_._1934 and 508451_._23_._peg_._194 and 508451_._23_._peg_._195 and 508451_._23_._peg_._196 and 508451_._23_._peg_._197 and 508451_._23_._peg_._198 and 508451_._23_._peg_._199 and 508451_._23_._peg_._200 and 508451_._23_._peg_._201 and 508451_._23_._peg_._202 and 508451_._23_._peg_._203 and 508451_._23_._peg_._2030 and 508451_._23_._peg_._204 and 508451_._23_._peg_._205 and 508451_._23_._peg_._206 and 508451_._23_._peg_._207 and 508451_._23_._peg_._208 and 508451_._23_._peg_._209 and 508451_._23_._peg_._210 and 508451_._23_._peg_._211 and 508451_._23_._peg_._212 and 508451_._23_._peg_._214 and 508451_._23_._peg_._215 and 508451_._23_._peg_._236 and 508451_._23_._peg_._237 and 508451_._23_._peg_._238 and 508451_._23_._peg_._444 and 508451_._23_._peg_._448 and 508451_._23_._peg_._449 and 508451_._23_._peg_._463 and 508451_._23_._peg_._464 and 508451_._23_._peg_._559 and 508451_._23_._peg_._591 and 508451_._23_._peg_._631 and 508451_._23_._peg_._725 and 508451_._23_._peg_._731 and 508451_._23_._peg_._911 and 508451_._23_._peg_._914 and 508451_._23_._peg_._916 and 508451_._23_._peg_._923 | -
CDP-diacylglycerol synthetase (n-C16:1) | CTP + 1,2-dihexadec-9-enoyl-sn-glycerol 3-phosphate ⇌ PPi + H+ + CDP-1,2-dihexadec-9-enoylglycerol | cytosol | 2.7.7.41 | 508451_._23_._peg_._1763 | -
anteisopentadecanoyl-phosphatidate cytidylyltransferase | CTP + 1,2-dianteisopentadecanoyl-sn-glycerol 3-phosphate ⇌ PPi + H+ + CDP-1,2-dianteisopentadecanoylglycerol | cytosol | 2.7.7.41 | 508451_._23_._peg_._1763 | -
Maltodextrin glucosidase (dextrin) | 5 H2O + Dextrin → 6 D-Glucose | cytosol | - | 508451_._23_._peg_._1943 | -
UDPglucosamine 4-epimerase | UDP-glucosamine ⇌ UDP-galactosamine | cytosol | 5.1.3.16 | 508451_._23_._peg_._1312 or 508451_._23_._peg_._276 | -
Arbutin 6-phosphate glucohydrolase | H2O + Arbutin-6P ⇌ D-glucose-6-phosphate + Quinol | cytosol | 3.2.1.86 | 508451_._23_._peg_._1204 or 508451_._23_._peg_._1205 or 508451_._23_._peg_._1206 or 508451_._23_._peg_._1915 or 508451_._23_._peg_._1920 or 508451_._23_._peg_._1926 or 508451_._23_._peg_._534 | -
6-phospho-beta-glucosidase | H2O + Salicin-6P → D-glucose-6-phosphate + Saligenin | cytosol | - | 508451_._23_._peg_._1204 or 508451_._23_._peg_._1205 or 508451_._23_._peg_._1206 or 508451_._23_._peg_._1915 or 508451_._23_._peg_._1920 or 508451_._23_._peg_._1926 or 508451_._23_._peg_._534 | -
rxn04132 | H2O + 5-Hydroxyisourate → CO2 + H+ + (R)-Allantoin | cytosol | - | - | -
L-Lactate dehydrogenase (menaquinone) | L-Lactate + Menaquinone 8 → Pyruvate + Menaquinol 8 | cytosol | 1.1.2.3 | 508451_._23_._peg_._1064 or 508451_._23_._peg_._1232 or 508451_._23_._peg_._262 or 508451_._23_._peg_._963 | -
anteisopentadecanoyl-lipoteichoic acid synthesis (n=24), linked, unsubstituted | 24 CDPglycerol + Diglucosyl-1,2 dianteisopentadecanoylglycerol ⇌ 24 CMP + 24 H+ + Anteisopentadecanoyllipoteichoic acid (n=24), linked, unsubstituted | cytosol | 2.7.8.12 | 508451_._23_._peg_._247 | -
anteisopentadecanoyl-lipoteichoic acid synthesis (n=24), linked, glucose substituted | 24 UDP-glucose + Anteisopentadecanoyllipoteichoic acid (n=24), linked, unsubstituted ⇌ 24 UDP + Anteisopentadecanoyllipoteichoic acid (n=24), linked, glucose substituted | cytosol | 2.4.1.52 | 508451_._23_._peg_._256 | -
anteisopentadecanoyl-lipoteichoic acid synthesis (n=24), unlinked, D-alanine substituted | 24 ATP + 24 D-Alanine + Anteisopentadecanoyllipoteichoic acid (n=24), linked, unsubstituted → 24 PPi + 24 AMP + 47 H+ + Anteisopentadecanoyllipoteichoic acid (n=24), linked, D-alanine substituted | cytosol | - | 508451_._23_._peg_._1008 | -
ATP:protein-L-histidine N(pi)-phosphotransferase | ATP + Protein histidine ⇌ ADP + H+ + Protein N-pros-phosphohistidine | cytosol | 2.7.13.1 | 508451_._23_._peg_._1371 or 508451_._23_._peg_._601 | -
CDP-diacylglycerol synthetase (n-C18:1) | CTP + 1,2-dioctadec-11-enoyl-sn-glycerol 3-phosphate ⇌ PPi + H+ + CDP-1,2-dioctadec-11-enoylglycerol | cytosol | 2.7.7.41 | 508451_._23_._peg_._1763 | -
rxn06750 | CMP-N-acetylneuraminate + GM2 ⇌ CMP + H+ + GD2 | cytosol | 2.4.99.8 | 508451_._23_._peg_._1709 | -
CDP-diacylglycerol synthetase (n-C16:0) | CTP + 1,2-dihexadecanoyl-sn-glycerol 3-phosphate ⇌ PPi + H+ + CDP-1,2-dihexadecanoylglycerol | cytosol | 2.7.7.41 | 508451_._23_._peg_._1763 | -
PPTT | Isopentenyldiphosphate + pendp → PPi + H+ + all-trans-Hexaprenyl diphosphate | cytosol | 2.5.1.-, 2.5.1.33 | 508451_._23_._peg_._2014 | -
trans-hexaprenyltranstransferase | Isopentenyldiphosphate + all-trans-Hexaprenyl diphosphate → PPi + H+ + all-trans-Heptaprenyl diphosphate | cytosol | 2.5.1.-, 2.5.1.30 | 508451_._23_._peg_._2014 | -
rxn12008 | Isopentenyldiphosphate + all-trans-Heptaprenyl diphosphate → PPi + H+ + Farnesylfarnesylgeraniol | cytosol | 2.5.1.- | - | -
[Protein]-L-serine epimerase | Protein serine ⇌ [Protein]-D-serine | cytosol | 5.1.1.16 | 508451_._23_._peg_._599 | -
ADP:D-ribose-5-phosphate adenylyltransferase | ADP + ribose-5-phosphate ⇌ Phosphate + ADPribose | cytosol | 2.7.7.35 | 508451_._23_._peg_._258 | -
isopentadecanoyl-lipoteichoic acid synthesis (n=24), linked, unsubstituted | 24 CDPglycerol + Diglucosyl-1,2 diisopentadecanoylglycerol ⇌ 24 CMP + 24 H+ + Isopentadecanoyllipoteichoic acid (n=24), linked, unsubstituted | cytosol | 2.7.8.12 | 508451_._23_._peg_._247 | -
isopentadecanoyl-lipoteichoic acid synthesis (n=24), linked, glucose substituted | 24 UDP-glucose + Isopentadecanoyllipoteichoic acid (n=24), linked, unsubstituted ⇌ 24 UDP + Isopentadecanoyllipoteichoic acid (n=24), linked, glucose substituted | cytosol | 2.4.1.52 | 508451_._23_._peg_._256 | -
isopentadecanoyl-lipoteichoic acid synthesis (n=24), unlinked, D-alanine substituted | 24 ATP + 24 D-Alanine + Isopentadecanoyllipoteichoic acid (n=24), linked, unsubstituted → 24 PPi + 24 AMP + 48 H+ + Isopentadecanoyllipoteichoic acid (n=24), linked, D-alanine substituted | cytosol | - | 508451_._23_._peg_._1008 | -
CMP-N-acetylneuraminate:alpha-N-acetylneuraminyl-2,3-beta-D-galactoside alpha-2,8-N-acetylneuraminyltransferase | CMP-N-acetylneuraminate + alpha-N-Acetylneuraminyl-2,3-beta-D-galactosyl-R ⇌ CMP + H+ + alpha-N-Acetylneuraminyl-2,8-alpha-N-acetylneuraminyl-2,3-beta-D- galactosyl-R | cytosol | 2.4.99.8 | 508451_._23_._peg_._1709 | -
Lysolecithin 2,3-acylmutase | 3-Lysolecithin ⇌ 2-Lysolecithin | cytosol | 5.4.1.1 | 508451_._23_._peg_._1353 | -
isopentadecanoyl-phosphatidate cytidylyltransferase | CTP + 1,2-diisopentadecanoyl-sn-glycerol 3-phosphate ⇌ PPi + H+ + CDP-1,2-diisopentadecanoylglycerol | cytosol | 2.7.7.41 | 508451_._23_._peg_._1763 | -
Dihydrolipoamide:NAD+ oxidoreductase | NAD + Dihydrolipoamide ⇌ NADH + H+ + Lipoamide | cytosol | 1.8.1.4 | 508451_._23_._peg_._275 | -
6-phospho-beta-D-glucosyl-(1->4)-D-glucose 6-phosphoglucohydrolase | H2O + cellobiose 6-phoshate → D-Glucose + D-glucose-6-phosphate | cytosol | 3.2.1.86 | (508451_._23_._peg_._1204 or 508451_._23_._peg_._1205 or 508451_._23_._peg_._1206 or 508451_._23_._peg_._1915 or 508451_._23_._peg_._1920 or 508451_._23_._peg_._1926 or 508451_._23_._peg_._534) or (508451_._23_._peg_._1204 or 508451_._23_._peg_._1205 or 508451_._23_._peg_._1206 or 508451_._23_._peg_._1915 or 508451_._23_._peg_._1920 or 508451_._23_._peg_._1926 or 508451_._23_._peg_._534) | -
myristoyl-lipoteichoic acid synthesis (n=24), linked, unsubstituted | 24 CDPglycerol + Diglucosyl-1,2 dimyristoylglycerol ⇌ 24 CMP + 24 H+ + Myristoyllipoteichoic acid (n=24), linked, unsubstituted | cytosol | 2.7.8.12 | 508451_._23_._peg_._247 | -
myristoyl-lipoteichoic acid synthesis (n=24), unlinked, D-alanine substituted | 24 ATP + 24 D-Alanine + Myristoyllipoteichoic acid (n=24), linked, unsubstituted → 24 PPi + 24 AMP + 50 H+ + Myristoyllipoteichoic acid (n=24), linked, D-alanine substituted | cytosol | - | 508451_._23_._peg_._1008 | -
myristoyl-lipoteichoic acid synthesis (n=24), linked, glucose substituted | 24 UDP-glucose + Myristoyllipoteichoic acid (n=24), linked, unsubstituted ⇌ 24 UDP + Myristoyllipoteichoic acid (n=24), linked, glucose substituted | cytosol | 2.4.1.52 | 508451_._23_._peg_._256 | -
Undecaprenyl-diphospho-N-acetylmuramoyl-(N-acetylglucosamine)- | ATP + NH3 + Undecaprenyl-diphospho-N-acetylmuramoyl--N-acetylglucosamine-L-ala-D-glu-meso-2-6-diaminopimeloyl-D-ala-D-ala → ADP + Phosphate + H+ + Undecaprenyl-diphospho-N-acetylmuramoyl-(N-acetylglucosamine)-L-alanyl-D-glutaminyl-meso-2,6-diaminopimeloyl-D-alanyl-D-alanine | cytosol | 6.3.1.2 | 508451_._23_._peg_._476 | -
CDP-glycerol:poly(glycerophosphate) glycerophosphotransferase | 45 CDPglycerol + N-Acetyl-beta-D-mannosaminyl-1,4-N-acetyl-D- glucosaminyldiphosphoundecaprenol ⇌ 45 CMP + 45 H+ + Prenol-45n teichoic acid | cytosol | 2.7.8.12 | 508451_._23_._peg_._247 and 508451_._23_._peg_._247 | -
Poly(glycerol-phosphate) alpha-glucosyltransferase | 45 UDP-glucose + Prenol-45n teichoic acid ⇌ 45 UDP + Prenol-45n teichoic acid-glucose substituted | cytosol | 2.4.1.52 | 508451_._23_._peg_._256 | -
D-alanine-poly(phosphoribitol) ligase | 45 ATP + 45 D-Alanine + Prenol-45n teichoic acid → 45 PPi + 45 AMP + 90 H+ + Prenol-45n teichoic acid-alanine substituted | cytosol | 6.1.1.13 | 508451_._23_._peg_._1005 and 508451_._23_._peg_._1006 and 508451_._23_._peg_._1008 | -
adenylate kinase (Inorganic triphosphate) | AMP + Triphosphate ⇌ ADP + PPi | cytosol | - | 508451_._23_._peg_._190 | -
rxn04133 | H2O + 5-Hydroxyisourate → CO2 + H+ + Allantoin | cytosol | - | - | -
palmitoyl-lipoteichoic acid synthesis (n=24), linked, unsubstituted | 24 CDPglycerol + Diglucosyl-1,2 dipalmitoylglycerol ⇌ 24 CMP + 24 H+ + Palmitoyllipoteichoic acid (n=24), linked, unsubstituted | cytosol | 2.7.8.12 | 508451_._23_._peg_._247 | -
palmitoyl-lipoteichoic acid synthesis (n=24), linked, glucose substituted | 24 UDP-glucose + Palmitoyllipoteichoic acid (n=24), linked, unsubstituted ⇌ 24 UDP + Palmitoyllipoteichoic acid (n=24), linked, glucose substituted | cytosol | 2.4.1.52 | 508451_._23_._peg_._256 | -
palmitoyl-lipoteichoic acid synthesis (n=24), unlinked, D-alanine substituted | 24 ATP + 24 D-Alanine + Palmitoyllipoteichoic acid (n=24), linked, unsubstituted → 24 PPi + 24 AMP + 48 H+ + Palmitoyllipoteichoic acid (n=24), linked, D-alanine substituted | cytosol | - | 508451_._23_._peg_._1008 | -
hydrogen peroxide reductase (thioredoxin) | H2O2 + trdrd → 2 H2O + trdox | cytosol | 1.11.1.- | Thioredoxin | -
rxn06759 | CMP-N-acetylneuraminate + GM1 ⇌ CMP + H+ + GD1b | cytosol | 2.4.99.8 | 508451_._23_._peg_._1709 | -
CDP-diacylglycerol synthetase (n-C14:0) | CTP + 1,2-ditetradecanoyl-sn-glycerol 3-phosphate ⇌ PPi + H+ + CDP-1,2-ditetradecanoylglycerol | cytosol | 2.7.7.41 | 508451_._23_._peg_._1763 | -
Adenosine 3',5'-bisphosphate 3'-phosphohydrolase | H2O + Adenosine 3-5-bisphosphate → Phosphate + AMP | cytosol | 3.1.3.7 | - | -
TECA4S | H2O + 30 UDP-glucose + 30 UDP-N-acetyl-D-galactosamine → 30 UDP + 30 H+ + 30 UMP + tcam | cytosol | - | - | -
2-octaprenylphenol hydroxylase | O2 + 2 2-Octaprenylphenol → 2 2-Octaprenyl-6-hydroxyphenol | cytosol | - | - | -
2-octaprenyl-6-methoxyphenol hydroxylase | O2 + 2-Octaprenyl-6-methoxyphenol → H2O + 2-Octaprenyl-6-methoxy-1,4-benzoquinone | cytosol | - | - | -
Lysophospholipase L2 (2-acylglycerophosphoglycerol, n-C18:0) | H+ + ocdca + Glycerophosphoglycerol → H2O + 2-Acyl-sn-glycero-3-phosphoglycerol octadecanoyl | cytosol | 3.1.1.5 | - | -
Phospholipase A1 (phosphatidylglycerol, n-C18:0) (periplasm) | H+ + ocdca + 2-Acyl-sn-glycero-3-phosphoglycerol octadecanoyl → H2O + Phosphatidylglycerol dioctadecanoyl | cytosol | 3.1.1.32 | - | -
stearoyl-cardiolipin synthase | 2 Phosphatidylglycerol dioctadecanoyl → Glycerol + Stearoylcardiolipin (B. subtilis) | cytosol | - | - | -
Lysophospholipase L2 (2-acylglycerophosphoethanolamine, n-C18:0) | H+ + Glycerophosphoethanolamine + ocdca → H2O + 2-Acyl-sn-glycero-3-phosphoethanolamine (n-C18:0) | cytosol | 3.1.1.5 | - | -
Phospholipase A1 (phosphatidylethanolamine, n-C18:0) (periplasm) | H+ + ocdca + 2-Acyl-sn-glycero-3-phosphoethanolamine (n-C18:0) → H2O + phosphatidylethanolamine dioctadecanoyl | cytosol | 3.1.1.32 | - | -
S-Adenosyl-L-methionine:unsaturated-phospholipid methyltransferase (methenylating) | S-Adenosyl-L-methionine + Phospholipid olefinic fatty acid ⇌ S-Adenosyl-homocysteine + H+ + Phospholipid methylene fatty acid | cytosol | 2.1.1.16 | 508451_._23_._peg_._861 | -
S-adenosylmethione:2-demthylmenaquinone methyltransferase (menaquinone 7) | S-Adenosyl-homocysteine + H+ + Menaquinone 7 → S-Adenosyl-L-methionine + 2dmmq7 | cytosol | - | - | -
1,4-dihydroxy-2-naphthoate octaprenyltransferase | NADH + CO2 + PPi + H+ + 2dmmq7 → NAD + 1-4-Dihydroxy-2-naphthoate + all-trans-Heptaprenyl diphosphate | cytosol | - | - | -
5-methyl-trans-hex-2-enoyl-ACP:NAD+ oxidoreductase (A-specific) | NADH + H+ + 5-methyl-trans-hex-2-enoyl-ACP → NAD + 5-methyl-hexanoyl-ACP | cytosol | 1.3.1.0 | - | -
5-methyl-hexanoyl-ACP:malonyl-[acyl-carrier-protein] C-acyltransferase (decarboxylating) | Malonyl-acyl-carrierprotein- + 5-methyl-hexanoyl-ACP → CO2 + ACP + 7-methyl-3-oxo-octanoyl-ACP | cytosol | 2.3.1.0 | - | -
2-methylbutanoyl-CoA:[acyl-carrier-protein] transferase | 2-Methylbutyryl-CoA + ACP → CoA + H+ + 2-methylbutyryl-ACP | cytosol | 2.3.1.0 | - | -
4-methyl-3-oxo-hexanoyl-ACP:malonyl-[acyl-carrier-protein] C-acyltransferase (decarboxylating) | Malonyl-acyl-carrierprotein- + 2-methylbutyryl-ACP → CO2 + ACP + 4-methyl-3-oxo-hexanoyl-ACP | cytosol | 2.3.1.0 | - | -
Fatty acid biosynthesis (n-C18:0) | 8 H2O + 16 NADP + 7 CO2 + 7 ACP + Octadecanoyl-ACP → 16 NADPH + 15 H+ + Acetoacetyl-ACP + 7 Malonyl-acyl-carrierprotein- | cytosol | - | - | -
4-methyl-hexanoyl-ACP:malonyl-[acyl-carrier-protein] C-acyltransferase (decarboxylating) | Malonyl-acyl-carrierprotein- + 4-methyl-hexanoyl-ACP → CO2 + ACP + 6-methyl-3-oxo-octanoyl-ACP | cytosol | 2.3.1.0 | - | -
3-methylbutanoyl-CoA:[acyl-carrier-protein] transferase | Isovaleryl-CoA + ACP → CoA + H+ + isovaleryl-ACP | cytosol | 2.3.1.0 | - | -
3-methylbutanoyl-ACP:malonyl-[acyl-carrier-protein] C-acyltransferase (decarboxylating) | Malonyl-acyl-carrierprotein- + isovaleryl-ACP → CO2 + ACP + 5-methyl-3-oxo-hexanoyl-ACP | cytosol | 2.3.1.0 | - | -
5-methyl-3-oxo-hexanoyl-ACP:NADP+ oxidoreductase | NADPH + H+ + 5-methyl-3-oxo-hexanoyl-ACP → NADP + 5-methyl-3-hydroxy-hexanoyl-ACP | cytosol | 1.1.1.0 | - | -
5-methyl-3-hydroxy-hexanoyl-ACP hydro-lyase | 5-methyl-3-hydroxy-hexanoyl-ACP → H2O + 5-methyl-trans-hex-2-enoyl-ACP | cytosol | 4.2.1.0 | - | -
6-methyl-3-oxo-octanoyl-ACP:NADP+ oxidoreductase | NADPH + H+ + 6-methyl-3-oxo-octanoyl-ACP → NADP + 6-methyl-3-hydroxy-octanoyl-ACP | cytosol | 1.1.1.0 | - | -
6-methyl-3-hydroxy-octanoyl-ACP hydro-lyase | 6-methyl-3-hydroxy-octanoyl-ACP → H2O + 6-methyl-trans-oct-2-enoyl-ACP | cytosol | 4.2.1.0 | - | -
6-methyl-trans-oct-2-enoyl-ACP:NAD+ oxidoreductase (A-specific) | NADH + H+ + 6-methyl-trans-oct-2-enoyl-ACP → NAD + 6-methyl-octanoyl-ACP | cytosol | 1.3.1.0 | - | -
6-methyl-octanoyl-ACP:malonyl-[acyl-carrier-protein] C-acyltransferase (decarboxylating) | Malonyl-acyl-carrierprotein- + 6-methyl-octanoyl-ACP → CO2 + ACP + 8-methyl-3-oxo-decanoyl-ACP | cytosol | 2.3.1.0 | - | -
8-methyl-3-oxo-decanoyl-ACP:NADP+ oxidoreductase | NADPH + H+ + 8-methyl-3-oxo-decanoyl-ACP → NADP + 8-methyl-3-hydroxy-decanoyl-ACP | cytosol | 1.1.1.0 | - | -
8-methyl-3-hydroxy-decanoyl-ACP hydro-lyase | 8-methyl-3-hydroxy-decanoyl-ACP → H2O + 8-methyl-trans-dec-2-enoyl-ACP | cytosol | 4.2.1.0 | - | -
8-methyl-trans-dec-2-enoyl-ACP:NADP+ oxidoreductase (A-specific) | NADPH + H+ + 8-methyl-trans-dec-2-enoyl-ACP → NADP + 8-methyl-decanoyl-ACP | cytosol | 1.3.1.0 | - | -
8-methyl-decanoyl-ACP:malonyl-[acyl-carrier-protein] C-acyltransferase (decarboxylating) | Malonyl-acyl-carrierprotein- + 8-methyl-decanoyl-ACP → CO2 + ACP + 10-methyl-3-oxo-dodecanoyl-ACP | cytosol | 2.3.1.0 | - | -
10-methyl-3-oxo-dodecanoyl-ACP:NADP+ oxidoreductase | NADPH + H+ + 10-methyl-3-oxo-dodecanoyl-ACP → NADP + 10-methyl-3-hydroxy-dodecanoyl-ACP | cytosol | 1.1.1.0 | - | -
10-methyl-3-hydroxy-dodecanoyl-ACP hydro-lyase | 10-methyl-3-hydroxy-dodecanoyl-ACP → H2O + 10-methyl-trans-dodec-2-enoyl-ACP | cytosol | 4.2.1.0 | - | -
10-methyl-trans-dodec-2-enoyl-ACP:NAD+ oxidoreductase (A-specific) | NADH + H+ + 10-methyl-trans-dodec-2-enoyl-ACP → NAD + 10-methyl-dodecanoyl-ACP | cytosol | 1.3.1.0 | - | -
10-methyl-dodecanoyl-ACP:malonyl-[acyl-carrier-protein] C-acyltransferase (decarboxylating) | Malonyl-acyl-carrierprotein- + 10-methyl-dodecanoyl-ACP → CO2 + ACP + 12-methyl-3-oxo-tetra-decanoyl-ACP | cytosol | 2.3.1.0 | - | -
12-methyl-3-oxo-tetra-decanoyl-ACP:NADP+ oxidoreductase | NADPH + H+ + 12-methyl-3-oxo-tetra-decanoyl-ACP → NADP + 12-methyl-3-hydroxy-tetra-decanoyl-ACP | cytosol | 1.1.1.0 | - | -
12-methyl-3-hydroxy-tetra-decanoyl-ACP hydro-lyase | 12-methyl-3-hydroxy-tetra-decanoyl-ACP → H2O + 12-methyl-trans-tetra-dec-2-enoyl-ACP | cytosol | 4.2.1.0 | - | -
12-methyl-trans-tetra-dec-2-enoyl-ACP:NAD+ oxidoreductase (A-specific) | NADH + H+ + 12-methyl-trans-tetra-dec-2-enoyl-ACP → NAD + 12-methyl-tetra-decanoyl-ACP | cytosol | 1.3.1.0 | - | -
12-methyl-tetra-decanoyl-ACP:malonyl-[acyl-carrier-protein] C-acyltransferase (decarboxylating) | Malonyl-acyl-carrierprotein- + 12-methyl-tetra-decanoyl-ACP → CO2 + ACP + 14-methyl-3-oxo-hexa-decanoyl-ACP | cytosol | 2.3.1.0 | - | -
14-methyl-3-oxo-hexa-decanoyl-ACP:NADP+ oxidoreductase | NADPH + H+ + 14-methyl-3-oxo-hexa-decanoyl-ACP → NADP + 14-methyl-3-hydroxy-hexa-decanoyl-ACP | cytosol | 1.1.1.0 | - | -
14-methyl-3-hydroxy-hexa-decanoyl-ACP hydro-lyase | 14-methyl-3-hydroxy-hexa-decanoyl-ACP → H2O + 14-methyl-trans-hexa-dec-2-enoyl-ACP | cytosol | 4.2.1.0 | - | -
14-methyl-trans-hexa-dec-2-enoyl-ACP:NADP+ oxidoreductase (A-specific) | NADPH + H+ + 14-methyl-trans-hexa-dec-2-enoyl-ACP → NADP + 14-methyl-hexa-decanoyl-ACP | cytosol | 1.3.1.0 | - | -
14-methyl-hexa-decanoyl-ACP:[acyl-carrier-protein] transferase | CoA + 2 H+ + 14-methyl-hexa-decanoyl-ACP → fa12coa + ACP | cytosol | 2.3.1.0 | - | -
9-methyl-decanoyl-ACP:malonyl-[acyl-carrier-protein] C-acyltransferase (decarboxylating) | Malonyl-acyl-carrierprotein- + 9-methyl-decanoyl-ACP → CO2 + ACP + 11-methyl-3-oxo-dodecanoyl-ACP | cytosol | 2.3.1.0 | - | -
11-methyl-3-oxo-dodecanoyl-ACP:NADP+ oxidoreductase | NADPH + H+ + 11-methyl-3-oxo-dodecanoyl-ACP → NADP + 11-methyl-3-hydroxy-dodecanoyl-ACP | cytosol | 1.1.1.0 | - | -
11-methyl-3-hydroxy-dodecanoyl-ACP hydro-lyase | 11-methyl-3-hydroxy-dodecanoyl-ACP → H2O + 11-methyl-trans-dodec-2-enoyl-ACP | cytosol | 4.2.1.0 | - | -
11-methyl-trans-dodec-2-enoyl-ACP:NAD+ oxidoreductase (A-specific) | NADH + H+ + 11-methyl-trans-dodec-2-enoyl-ACP → NAD + 11-methyl-dodecanoyl-ACP | cytosol | 1.3.1.0 | - | -
11-methyl-dodecanoyl-ACP:malonyl-[acyl-carrier-protein] C-acyltransferase (decarboxylating) | Malonyl-acyl-carrierprotein- + 11-methyl-dodecanoyl-ACP → CO2 + ACP + 13-methyl-3-oxo-tetra-decanoyl-ACP | cytosol | 2.3.1.0 | - | -
13-methyl-3-oxo-tetra-decanoyl-ACP:NADP+ oxidoreductase | NADPH + H+ + 13-methyl-3-oxo-tetra-decanoyl-ACP → NADP + 13-methyl-3-hydroxy-tetra-decanoyl-ACP | cytosol | 1.1.1.0 | - | -
13-methyl-3-hydroxy-tetra-decanoyl-ACP hydro-lyase | 13-methyl-3-hydroxy-tetra-decanoyl-ACP → H2O + 13-methyl-trans-tetra-dec-2-enoyl-ACP | cytosol | 4.2.1.0 | - | -
13-methyl-trans-tetra-dec-2-enoyl-ACP:NAD+ oxidoreductase (A-specific) | NADH + H+ + 13-methyl-trans-tetra-dec-2-enoyl-ACP → NAD + 13-methyl-tetra-decanoyl-ACP | cytosol | 1.3.1.0 | - | -
13-methyl-tetra-decanoyl-ACP:malonyl-[acyl-carrier-protein] C-acyltransferase (decarboxylating) | Malonyl-acyl-carrierprotein- + 13-methyl-tetra-decanoyl-ACP → CO2 + ACP + 15-methyl-3-oxo-hexa-decanoyl-ACP | cytosol | 2.3.1.0 | - | -
15-methyl-3-oxo-hexa-decanoyl-ACP:NADP+ oxidoreductase | NADPH + H+ + 15-methyl-3-oxo-hexa-decanoyl-ACP → NADP + 15-methyl-3-hydroxy-hexa-decanoyl-ACP | cytosol | 1.1.1.0 | - | -
15-methyl-3-hydroxy-hexa-decanoyl-ACP hydro-lyase | 15-methyl-3-hydroxy-hexa-decanoyl-ACP → H2O + 15-methyl-trans-hexa-dec-2-enoyl-ACP | cytosol | 4.2.1.0 | - | -
15-methyl-trans-hexa-dec-2-enoyl-ACP:NAD+ oxidoreductase (A-specific) | NADH + H+ + 15-methyl-trans-hexa-dec-2-enoyl-ACP → NAD + 15-methyl-hexa-decanoyl-ACP | cytosol | 1.3.1.0 | - | -
15-methyl-hexa-decanoyl-ACP:[acyl-carrier-protein] transferase | CoA + 2 H+ + 15-methyl-hexa-decanoyl-ACP → fa11coa + ACP | cytosol | 2.3.1.0 | - | -
7-methyl-octanoyl-ACP:malonyl-[acyl-carrier-protein] C-acyltransferase (decarboxylating) | Malonyl-acyl-carrierprotein- + 7-methyl-octanoyl-ACP → CO2 + ACP + 9-methyl-3-oxo-decanoyl-ACP | cytosol | 2.3.1.0 | - | -
9-methyl-3-oxo-decanoyl-ACP:NADP+ oxidoreductase | NADPH + H+ + 9-methyl-3-oxo-decanoyl-ACP → NADP + 9-methyl-3-hydroxy-decanoyl-ACP | cytosol | 1.1.1.0 | - | -
9-methyl-3-hydroxy-decanoyl-ACP hydro-lyase | 9-methyl-3-hydroxy-decanoyl-ACP → H2O + 9-methyl-trans-dec-2-enoyl-ACP | cytosol | 4.2.1.0 | - | -
9-methyl-trans-dec-2-enoyl-ACP:NAD+ oxidoreductase (A-specific) | NADH + H+ + 9-methyl-trans-dec-2-enoyl-ACP → NAD + 9-methyl-decanoyl-ACP | cytosol | 1.3.1.0 | - | -
4-methyl-3-oxo-hexanoyl-ACP:NADP+ oxidoreductase | NADPH + H+ + 4-methyl-3-oxo-hexanoyl-ACP → NADP + 4-methyl-3-hydroxy-hexanoyl-ACP | cytosol | 1.1.1.0 | - | -
4-methyl-3-hydroxy-hexanoyl-ACP hydro-lyase | 4-methyl-3-hydroxy-hexanoyl-ACP → H2O + 4-methyl-trans-hex-2-enoyl-ACP | cytosol | 4.2.1.0 | - | -
4-methyl-trans-hex-2-enoyl-ACP:NAD+ oxidoreductase (A-specific) | NADH + H+ + 4-methyl-trans-hex-2-enoyl-ACP → NAD + 4-methyl-hexanoyl-ACP | cytosol | 1.3.1.0 | - | -
7-methyl-3-oxo-octanoyl-ACP:NADP+ oxidoreductase | NADPH + H+ + 7-methyl-3-oxo-octanoyl-ACP → NADP + 7-methyl-3-hydroxy-octanoyl-ACP | cytosol | 1.1.1.0 | - | -
7-methyl-3-hydroxy-octanoyl-ACP hydro-lyase | 7-methyl-3-hydroxy-octanoyl-ACP → H2O + 7-methyl-trans-oct-2-enoyl-ACP | cytosol | 4.2.1.0 | - | -
7-methyl-trans-oct-2-enoyl-ACP:NAD+ oxidoreductase (A-specific) | NADH + H+ + 7-methyl-trans-oct-2-enoyl-ACP → NAD + 7-methyl-octanoyl-ACP | cytosol | 1.3.1.0 | - | -